Path2Models BMID000000142133: Isoquinoline alkaloid biosynthesis
Organism: Caldisphaera lagunensis (strain DSM 15908 / JCM 11604 / IC-154)
2 reactions and 3 genes.
The model assigns no subsystems; reactions are grouped by the KEGG pathway of their KEGG reaction, so a group may be only a fragment of its pathway. Arrows are two-way because the pipeline did not curate directions.

1. L-tyrosine:2-oxoglutarate aminotransferase (MNXR32524_i), EC 2.6.1.1, 2.6.1.5, 2.6.1.57, 2.6.1.9
   2-oxoglutarate + L-tyrosine zwitterion ⇌ 3-(4-hydroxyphenyl)pyruvate + L-glutamate  (intracellular)
   Genes: CALAG_RS03315 [Calag_0682] or CALAG_RS03835 [Calag_0788] or CALAG_RS05850 [Calag_1197]

2. L-Tyrosine:oxygen oxidoreductase (deaminating) (MNXR14134_i), EC 1.4.3.2
   H(+) + H2O + dioxygen + L-tyrosine zwitterion ⇌ H(+) + NH4(+) + 3-(4-hydroxyphenyl)pyruvate + hydrogen peroxide  (intracellular)
   Genes: CALAG_RS03315 [Calag_0682] or CALAG_RS03835 [Calag_0788] or CALAG_RS05850 [Calag_1197]

Genes: CALAG_RS03315, CALAG_RS03835, CALAG_RS05850